One subsystem of BC03LN_50 (blhansen/GEM_method_review), a genome-scale metabolic model of an organism or community that the file does not name: 8 reactions and 10 genes.
The model file names no subsystems; reactions are grouped by the subsystem or pathway that their identifiers have in BiGG, VMH, KEGG or MetaCyc, so a group may be only a fragment of its pathway.

1. 3-hydroxyisobutyryl-CoA hydrolase, mitochondrial, EC 3.1.2.4
   3-hydroxy-2-methylpropanoyl-CoA + H2O → 3-hydroxy-2-isobutyrate + coenzyme A(4-) + H+  (mitochondrion)

2. 3-hydroxyisobutyrate dehydrogenase, mitochondrial, EC 1.1.1.31
   3-hydroxy-2-isobutyrate + NAD(1-) ⇌ 2-methyl-3-oxopropanoate + H+ + NADH(2-)  (mitochondrion)
   Genes: HGNC:4907

3. malonate-semialdehyde dehydrogenase (acetylating), mitochondrial, EC 1.2.1.18
   2-methyl-3-oxopropanoate + coenzyme A(4-) + NAD(1-) → H+ + (R)-methylmalonyl-CoA(5-) + NADH(2-)  (mitochondrion)

4. methylmalonyl-CoA mutase, EC 5.4.99.2
   (R)-methylmalonyl-CoA(5-) ⇌ succinyl-CoA(5-)  (mitochondrion)
   Genes: HGNC:7526

5. 2-oxoisovalerate dehydrogenase (acylating; 4-methyl-2-oxopentaoate), mitochondrial, EC 1.2.1, 1.2.1.25
   4-methyl-2-oxopentanoate + coenzyme A(4-) + NAD(1-) → CO2 + isovaleryl-CoA(4-) + NADH(2-)  (mitochondrion)
   Genes: (HGNC:2698 and HGNC:HGNC:987 and HGNC:986 and HGNC:HGNC:2898) or (HGNC:2698 and HGNC:HGNC:2898 and HGNC:HGNC:987 and HGNC:986)

6. 2-oxoisovalerate dehydrogenase (acylating; 3-methyl-2-oxobutanoate), mitochondrial, EC 1.2.1.25
   3-methyl-2-oxobutanoate + coenzyme A(4-) + NAD(1-) → CO2 + isobutyryl-CoA(4-) + NADH(2-)  (mitochondrion)
   Genes: (HGNC:2698 and HGNC:HGNC:987 and HGNC:986 and HGNC:HGNC:2898) or (HGNC:2698 and HGNC:HGNC:2898 and HGNC:HGNC:987 and HGNC:986)

7. 2-Methylpropanoyl-CoA:oxygen 2,3-oxidoreductase Valine, leucine and isoleucine degradation EC:1.3.99.2
   isobutyryl-CoA(4-) + coenzyme Q10 → methacrylyl-CoA + ubiquinol-10  (mitochondrion)
   Genes: HGNC:90

8. 3-hydroxyacyl-CoA dehydratase (3-hydroxyisobutyryl-CoA) (mitochondria), EC 4.2.1.17
   methacrylyl-CoA + H2O ⇌ 3-hydroxy-2-methylpropanoyl-CoA  (mitochondrion)
   Genes: HGNC:3151 or (HGNC:4801 and HGNC:4803)

Genes: HGNC:3151, HGNC:4801, HGNC:4803, HGNC:4907, HGNC:7526, HGNC:2698, HGNC:HGNC:987, HGNC:986, HGNC:HGNC:2898, HGNC:90

Subsystem: Valine, leucine, and isoleucine metabolism